Fluorobenzoate degradation in Neisseria cinerea
Subsystem of 483.52 (emmamglass/PATHGENN), a genome-scale metabolic model of Neisseria cinerea. It holds 7 reactions and 2 genes.
The model file names no subsystems; reactions are grouped by the subsystem or pathway that their identifiers have in BiGG, VMH, KEGG or MetaCyc, so a group may be only a fragment of its pathway.
Gene identifiers with a prefix, such as xba:C7S18_18470, appear to be sequence matches in KEGG and can belong to other species.

1. 5-fluoromuconolactone lactonohydrolase (rxn07908_c), EC 3.1.1.45
   5-Fluoromuconolactone + H2O <=> F- + 2 H+ + Maleylacetate  (cytosol)
   Genes: xba:C7S18_18470

2. 4-fluoromuconolactone lactonohydrolase (rxn07909_c), EC 3.1.1.45
   4-Fluoromuconolactone + H2O <=> 2 H+ + F- + Maleylacetate  (cytosol)
   Genes: xba:C7S18_18470

3. 4-fluorobenzoate,NADH:oxygen oxidoreductase (1,2-hydroxylating) (rxn07898_c), EC 1.14.12.10
   4-Fluorobenzoate + NADH + O2 + H+ <=> 4-Fluorocyclohexadiene-cis,cis-1,2-diol-1-carboxylate + NAD  (cytosol)
   Genes: bcen:DM39_5093

4. 2-fluorobenzoate,NADH:oxygen oxidoreductase (1,2-hydroxylating) (rxn07889_c), EC 1.14.12.10
   2-Fluorobenzoate + NADH + O2 + H+ <=> 2-Fluorocyclohexadiene-cis,cis-1,2-diol-1-carboxylate + NAD  (cytosol)
   Genes: bcen:DM39_5093

5. 3-fluorobenzoate,NADH:oxygen oxidoreductase (1,2-hydroxylating) (rxn07896_c), EC 1.14.12.10
   3-Fluorobenzoate + NADH + O2 + H+ <=> 3-Fluorocyclohexadiene-cis,cis-1,2-diol-1-carboxylate + NAD  (cytosol)
   Genes: bcen:DM39_5093

6. 2-fluorobenzoate,NADH:oxygen oxidoreductase (1,2-hydroxylating) (rxn07890_c), EC 1.14.12.10
   NADH + O2 + H+ + 2-Fluorobenzoate <=> 6-Fluorocyclohexadiene-cis,cis-1,2-diol-1-carboxylate + NAD  (cytosol)
   Genes: bcen:DM39_5093

7. 3-fluorobenzoate,NADH:oxygen oxidoreductase (1,2-hydroxylating) (rxn07897_c), EC 1.14.12.10
   NADH + O2 + H+ + 3-Fluorobenzoate <=> 5-Fluorocyclohexadiene-cis,cis-1,2-diol-1-carboxylate + NAD  (cytosol)
   Genes: bcen:DM39_5093